One subsystem of halo_metacycmodel_50 (Halo-GEM), a genome-scale metabolic model of an organism that the file does not name: 3 reactions and 4 genes.

1. 3-hydroxypropionate dehydrogenase;3-hydroxypropanonate dehydrogenase, EC 1.1.1.59
   3-hydroxypropanoate + NAD+ → 3-oxopropanoate + NADH + H+  (system)
   Genes: g0883

2. 3-hydroxypropionyl-CoA dehydratase;D-specific acryloyl-CoA hydratase, EC 4.2.1.116
   3-hydroxypropanoyl-CoA ⇌ acryloyl-CoA + H2O  (system)
   Genes: g1729

3. propionyl-CoA synthetase;propanoate:CoA ligase (AMP-forming);propionate-CoA ligase, EC 6.2.1.17
   ATP + CoA + propanoate → AMP + diphosphate + propanoyl-CoA  (system)
   Genes: g1128 or g3782

Genes: g0883, g1729, g1128, g3782

Subsystem: beta-alanine biosynthesis II